Nitrogen metabolism in Shewanella pealeana ATCC 700345
Subsystem of KBase model GCF_000018285.1, a genome-scale metabolic model of Shewanella pealeana ATCC 700345. It holds 4 reactions and 6 genes.
The model file names no subsystems; reactions are grouped by the subsystem or pathway that their identifiers have in BiGG, VMH, KEGG or MetaCyc, so a group may be only a fragment of its pathway.

1. carbonate hydro-lyase (carbon-dioxide-forming) (rxn00102_c0), EC 4.2.1.1
   H+ + H2CO3 <-> H2O + CO2  (cytosol)
   Genes: SPEA_RS10425
   KEGG R00132

2. ammonia:ferricytochrome-c oxidoreductase (rxn03978_c0), EC 1.7.2.2
   2 H2O + NH3 + 6 Cytochrome c3+ <-> 8 H+ + Nitrite + 6 Cytochrome c2+  (cytosol)
   Genes: SPEA_RS06455 and SPEA_RS14875 and SPEA_RS04365
   KEGG R05712

3. ammonium-hydroxide:NADP+ oxidoreductase (rxn00568_c0), EC 1.6.6.-, 1.7.1.15, 1.7.1.4
   3 NADH + 5 H+ + Nitrite -> 2 H2O + 3 NAD + NH3  (cytosol)
   Genes: SPEA_RS09500 and SPEA_RS09480

4. Nitrite reductase (NAD(P)H) (rxn00569_c0), EC 1.7.1.4
   3 NADPH + 5 H+ + Nitrite -> 2 H2O + 3 NADP + NH3  (cytosol)
   Genes: SPEA_RS09500

Genes: SPEA_RS09500, SPEA_RS09480, SPEA_RS10425, SPEA_RS06455, SPEA_RS14875, SPEA_RS04365